Folate Metabolism in an organism or community that the file does not name
Subsystem of SRR9205694.asm1 (Gibbons-Lab/2021_microbiome_course_data), a genome-scale metabolic model of an organism or community that the file does not name. It holds 16 reactions and 15 genes.
The model file names no subsystems; reactions are grouped by the subsystem or pathway that their identifiers have in BiGG, VMH, KEGG or MetaCyc, so a group may be only a fragment of its pathway.

reaction | equation | compartment | EC | gene rule | PMID
AKP1: Alkaline phosphatase  Dihydroneopterin | 2-Amino-4-hydroxy-6-(erythro-1,2,3-trihydroxypropyl)dihydropteridine triphosphate + 3 H2O => Dihydroneopterin + 2 H+ + 3 Phosphate | cytosol | 3.1.3.1 | k141_49_29 or k141_59_4 | -
FOLR2: Folate reductase | Folate + Nicotinamide adenine dinucleotide phosphate - reduced + H+ => 7,8-Dihydrofolate + Nicotinamide adenine dinucleotide phosphate | cytosol | 1.5.1.3 | k141_19_90 | -
FTCD: Formimidoyltransferase cyclodeaminase reversible | 5-Formiminotetrahydrofolate + 2 H+ => 5,10-Methenyltetrahydrofolate + Ammonium | cytosol | 4.3.1.4 | k141_39_13 | -
MTHFC: Methenyltetrahydrofolate cyclohydrolase | H2O + 5,10-Methenyltetrahydrofolate <=> 10-Formyltetrahydrofolate + H+ | cytosol | 1.5.1.15, 3.5.4.9 | k141_7_13 | -
MTHFC_1: Methenyltetrahydrofolate cyclohydrolase | H2O + 5,10-Methenyltetrahydrofolate => 10-Formyltetrahydrofolate + H+ | cytosol | 1.5.1.15, 3.5.4.9 | k141_7_13 | -
MTHFD: Methylenetetrahydrofolate dehydrogenase (NADP) | 5,10-Methylenetetrahydrofolate + Nicotinamide adenine dinucleotide phosphate <=> 5,10-Methenyltetrahydrofolate + Nicotinamide adenine dinucleotide phosphate - reduced | cytosol | 1.5.1.5 | k141_7_13 | -
THFAT: Tetrahydrofolate aminomethyltransferase | H2O + 5,10-Methenyltetrahydrofolate => 5-Formyltetrahydrofolate + H+ | cytosol | 2.1.2.10 | k141_39_58 | -
FOMETRi: Aminomethyltransferase | 5-Formyltetrahydrofolate + H+ => H2O + 5,10-Methenyltetrahydrofolate | cytosol | 2.1.2.10 | k141_19_15 | -
GLUFT: 5-Formyltetrahydrofolate | 5-Formyltetrahydrofolate + L-Glutamate => N-Formyl-L-glutamate + 5,6,7,8-Tetrahydrofolate | cytosol | 2.1.2.5 | k141_39_13 | -
FTHFLi: Formate-tetrahydrofolate ligase | ATP + Formate + 5,6,7,8-Tetrahydrofolate => 10-Formyltetrahydrofolate + ADP + Phosphate | cytosol | 6.3.4.3 | k141_7_13 | -
GLYCL: Glycine Cleavage System | Glycine + Nicotinamide adenine dinucleotide + 5,6,7,8-Tetrahydrofolate => CO2 + 5,10-Methylenetetrahydrofolate + Nicotinamide adenine dinucleotide - reduced + Ammonium | cytosol | 1.4.4.2, 1.8.1.4, 2.1.2.10 | k141_35_211 or (k141_19_15 and k141_35_272 and k141_44_172) or (k141_19_15 and k141_35_211 and k141_35_272 and k141_44_172) | -
MTHFD2i: Methylenetetrahydrofolate dehydrogenase  NAD | 5,10-Methylenetetrahydrofolate + Nicotinamide adenine dinucleotide => 5,10-Methenyltetrahydrofolate + Nicotinamide adenine dinucleotide - reduced | cytosol | 1.5.1.15 | k141_7_13 | -
MTHFR3: 5 10 methylenetetrahydrofolatereductase  NADPH | 2 H+ + 5,10-Methylenetetrahydrofolate + Nicotinamide adenine dinucleotide phosphate - reduced => 5-Methyltetrahydrofolate + Nicotinamide adenine dinucleotide phosphate | cytosol | 1.5.1.20 | k141_24_48 or k141_24_49 | -
GCALDD: Glycolaldehyde dehydrogenase | Glycolaldehyde + H2O + Nicotinamide adenine dinucleotide => Glycolate + 2 H+ + Nicotinamide adenine dinucleotide - reduced | cytosol | 1.2.1.21 | - | -
HPPK: 2-amino-4-hydroxy-6-hydroxymethyldihydropteridine diphosphokinase | 2 Amino 4 hydroxy 6 hydroxymethyl 7 8 dihydropteridine + ATP => 2 Amino 4 hydroxy 6 hydroxymethyl 7 8 dihydropteridine diphosphate + AMP + H+ | cytosol | - | k141_33_100 or k141_33_28 | -
FOLD3: Dihydropteroate synthase | 2 Amino 4 hydroxy 6 hydroxymethyl 7 8 dihydropteridine diphosphate + 4-Aminobenzoate => Dihydropteroate + Diphosphate | cytosol | 2.5.1.15 | k141_50_204 | -